Gut microbiome atlas model msp_1456c: Nicotinate and nicotinamide metabolism
Organism: Porphyromonas endodontalis (metagenomic species pangenome msp_1456c)
11 reactions.
The model file names no subsystems; reactions are grouped by the subsystem or pathway that their identifiers have in BiGG, VMH, KEGG or MetaCyc, so a group may be only a fragment of its pathway.

1. ATP:NAD+ 2'-phosphotransferase, EC 2.7.1.23
   ATP + NAD -> NADP + ADP  (cytosol)

2. NADPH:NAD+ oxidoreductase (B-specific), EC 1.6.1.1, 1.6.1.2
   NAD + NADPH <-> NADH + NADP  (cytosol)

3. L-aspartate oxidase, EC 1.4.3.16
   O2 + L-Aspartate -> H2O2 + H+ + Iminoaspartate  (cytosol)

4. quinolinate synthase, EC 2.5.1.72
   Glycerone-phosphate + Iminoaspartate -> 2 H2O + Phosphate + H+ + Quinolinate  (cytosol)

5. Nicotinate-nucleotide:pyrophosphate phosphoribosyltransferase, EC 2.4.2.19
   CO2 + PPi + Nicotinate ribonucleotide <-> 2 H+ + PRPP + Quinolinate  (cytosol)

6. Nicotinamide ribonucleotide phosphohydrolase, EC 3.1.3.5
   H2O + Nicotinamide ribonucleotide -> Phosphate + H+ + N-Ribosylnicotinamide  (cytosol)

7. N-Ribosylnicotinamide:orthophosphate ribosyltransferase, EC 2.4.2.1
   Phosphate + N-Ribosylnicotinamide <-> Nicotinamide + Ribose 1-phosphate  (cytosol)

8. Nicotinate D-ribonucleoside:orthophosphate ribosyltransferase, EC 2.4.2.1
   Phosphate + Nicotinate D-ribonucleoside <-> Niacin + Ribose 1-phosphate  (cytosol)

9. ATP:nicotinamide-nucleotide adenylyltransferase, EC 2.7.7.1, 2.7.7.18
   ATP + Nicotinate ribonucleotide <-> PPi + Deamido-NAD  (cytosol)

10. Deamido-NAD+:L-glutamine amido-ligase (AMP-forming), EC 6.3.5.1
   H2O + ATP + L-Glutamine + Deamido-NAD -> NAD + PPi + AMP + L-Glutamate  (cytosol)

11. Nicotinate D-ribonucleotide phosphohydrolase, EC 3.1.3.5
   H2O + Nicotinate ribonucleotide -> Phosphate + H+ + Nicotinate D-ribonucleoside  (cytosol)